output_orthofinder_from_ec042 (PaulineGHG/aucomana), a genome-scale metabolic model of an organism or community that the file does not name: subsystems with one or two reactions (part 6 of 6)

- arsenate + glutathione + a glutaredoxin dithiol + 2 H+ → arsenous acid + a [glutaredoxin]-glutathione disulfide + H2O in the cytosol. arsenate reductase, encoded by ECIAI1_3650.
Subsystem: arsenic detoxification (plants)

- arsenate + glutathione + a glutaredoxin dithiol + 2 H+ → arsenous acid + a [glutaredoxin]-glutathione disulfide + H2O in the cytosol. arsenate reductase, encoded by ECIAI1_3650.
Subsystem: arsenic detoxification (yeast)

- arsenate + glutathione + a glutaredoxin dithiol + 2 H+ → arsenous acid + a [glutaredoxin]-glutathione disulfide + H2O in the cytosol. arsenate reductase, encoded by ECIAI1_3650.
Subsystem: arsenate detoxification III

- 2-chloro-cis-dienelactone + H2O → H+ + 2-chloromaleylacetate in the cytosol. putative carboxymethylenebutenolidase, encoded by ECIAI1_4025.
Subsystem: 3,5-dichlorocatechol degradation

- trans-dienelactone + H2O → H+ + 2-maleylacetate in the cytosol. putative carboxymethylenebutenolidase, encoded by ECIAI1_4025.
Subsystem: 3-chlorocatechol degradation I (ortho)

- 5-chloro-trans-dienelactone + H2O → 5-chloromaleylacetate + H+ in the cytosol. putative carboxymethylenebutenolidase, encoded by ECIAI1_4025.
Subsystem: 4,5-dichlorocatechol degradation

- 2,5-dichloro-trans-dienelactone + H2O → 2,5-dichloromaleylacetate + H+ in the cytosol. putative carboxymethylenebutenolidase, encoded by ECIAI1_4025.
Subsystem: 3,4,6-trichlorocatechol degradation

- acetyl-CoA + spermine → N1-acetylspermine + CoA + H+ in the cytosol. spermidine N1-acetyltransferase, encoded by ECIAI1_1634.
- acetyl-CoA + spermidine → N1-acetylspermidine + H+ + CoA in the cytosol. spermidine N1-acetyltransferase, encoded by ECIAI1_1634.
Subsystem: spermine and spermidine degradation I

- a guanine34 in tRNA + preQ1 → a 7-aminomethyl-7-deazaguanosine34 in tRNA + guanine in the cytosol. queuine tRNA-ribosyltransferase, encoded by ECIAI1_0406.
- S-adenosyl-L-methionine + a 7-aminomethyl-7-deazaguanosine34 in tRNA → an epoxyqueuosine34 in tRNA + adenine + L-methionine + H+ in the cytosol. S-adenosylmethionine:tRNA ribosyltransferase-isomerase, encoded by ECIAI1_0405.
Subsystem: queuosine biosynthesis III (queuosine salvage)

- (1S,2R)-1-C-(indol-3-yl)glycerol 3-phosphate ⇌ indole + D-glyceraldehyde 3-phosphate in the cytosol. tryptophan synthase, encoded by (ECIAI1_1280) or (ECIAI1_1281).
Subsystem: DIBOA-glucoside biosynthesis

- MoO2-molybdopterin cofactor + GTP + H+ → guanylyl molybdenum cofactor + diphosphate in the cytosol. molybdopterin-guanine dinucleotide biosynthesis protein B, encoded by (ECIAI1_4055) or (ECIAI1_4056).
Subsystem: guanylyl molybdenum cofactor biosynthesis

- taurine + 2-oxoglutarate + dioxygen → H+ + sulfite + 2-aminoacetaldehyde + succinate + CO2 in the cytosol. alpha-ketoglutarate-dependent taurine dioxygenase, encoded by ECIAI1_0367.
Subsystem: taurine degradation IV

- L-cysteine + an [L-cysteine desulfurase]-L-cysteine → L-alanine + an [L-cysteine desulfurase]-S-sulfanyl-L-cysteine in the cytosol. cysteine desulfurase, encoded by (ECIAI1_1732) or (ECIAI1_2582).
Subsystem: tRNA-uridine 2-thiolation (yeast mitochondria)

- L-cysteine + an [L-cysteine desulfurase]-L-cysteine → L-alanine + an [L-cysteine desulfurase]-S-sulfanyl-L-cysteine in the cytosol. cysteine desulfurase, encoded by (ECIAI1_1732) or (ECIAI1_2582).
Subsystem: tRNA-uridine 2-thiolation (thermophilic bacteria)

- L-cysteine + an [L-cysteine desulfurase]-L-cysteine → L-alanine + an [L-cysteine desulfurase]-S-sulfanyl-L-cysteine in the cytosol. cysteine desulfurase, encoded by (ECIAI1_1732) or (ECIAI1_2582).
Subsystem: tRNA-uridine 2-thiolation (cytoplasmic)

- L-cysteine + an [L-cysteine desulfurase]-L-cysteine → L-alanine + an [L-cysteine desulfurase]-S-sulfanyl-L-cysteine in the cytosol. cysteine desulfurase, encoded by (ECIAI1_1732) or (ECIAI1_2582).
Subsystem: L-alanine biosynthesis III

- L-cysteine + an [L-cysteine desulfurase]-L-cysteine → L-alanine + an [L-cysteine desulfurase]-S-sulfanyl-L-cysteine in the cytosol. cysteine desulfurase, encoded by (ECIAI1_1732) or (ECIAI1_2582).
Subsystem: molybdopterin biosynthesis

- L-cysteine + an [L-cysteine desulfurase]-L-cysteine → L-alanine + an [L-cysteine desulfurase]-S-sulfanyl-L-cysteine in the cytosol. cysteine desulfurase, encoded by (ECIAI1_1732) or (ECIAI1_2582).
Subsystem: tRNA-uridine 2-thiolation (mammalian mitochondria)

- formate + an oxidized hydrogenase 3 → CO2 + a reduced hydrogenase 3 in the cytosol. formate hydrogenlyase, encoded by (ECIAI1_2818) or (ECIAI1_2814) or (ECIAI1_2816) or (ECIAI1_2815) or (ECIAI1_2813) or (ECIAI1_2817).
Subsystem: methanol oxidation to carbon dioxide

- nitrate [cytosol] + 2 H+ [cytosol] + a menaquinol [cytosol] → nitrite [cytosol] + H2O [cytosol] + a menaquinone [cytosol] + 2 H+ [extracellular]. periplasmic nitrate reductase, encoded by (ECIAI1_2289) or (ECIAI1_1468) or (ECIAI1_1247) or (ECIAI1_1469) or (ECIAI1_1471) or (ECIAI1_1470).
Subsystem: nitrate reduction VIII (dissimilatory)

- acetaldehyde + NADP+ + H2O → acetate + NADPH + 2 H+ in the cytosol. aldehyde dehydrogenase B, encoded by ECIAI1_3756.
Subsystem: pyruvate fermentation to acetate VIII

- H2 + an oxidized unknown electron carrier ⇌ a reduced unknown two electron carrier in the cytosol. probable Ni/Fe-hydrogenase, encoded by (ECIAI1_3143) or (ECIAI1_3141) or (ECIAI1_1014) or (ECIAI1_1013) or (ECIAI1_1015) or (ECIAI1_3146) or (ECIAI1_3139).
Subsystem: hydrogen oxidation I (aerobic)

- D-sedoheptulose 7-phosphate → D-glycero-D-manno-heptose 7-phosphate in the cytosol. phosphoheptose isomerase, encoded by ECIAI1_0262.
Subsystem: GDP-D-glycero-alpha-D-manno-heptose biosynthesis

- acetyl-CoA + a [carboxyl-carrier protein dimer]-N6-carboxybiotinyl-L-lysine → malonyl-CoA + a [biotin carboxyl-carrier-protein dimer]-N6-biotinyl-L-lysine in the cytosol. acetyl-coenzyme A carboxylase carboxyl transferase beta subunit, encoded by (ECIAI1_0185) or (ECIAI1_2396) or (ECIAI1_2393) or (ECIAI1_3399).
Subsystem: candicidin biosynthesis

- a [lipoyl-carrier protein]-L-lysine + octanoate + ATP → a [lipoyl-carrier protein] N6-octanoyl-L-lysine + AMP + diphosphate + H+ in the cytosol. lipoate-protein ligase A, encoded by ECIAI1_4609.
- a [lipoyl-carrier protein] N6-octanoyl-L-lysine + 2 a reduced ferredoxin [iron-sulfur] cluster + 2 S-adenosyl-L-methionine + an [Fe-S] cluster scaffold protein carrying a [4Fe-4S]+2 cluster + 6 H+ → a [lipoyl-carrier protein]-N6-[(R)-dihydrolipoyl]-L-lysine + 2 5'-deoxyadenosine + 2 L-methionine + an [Fe-S] cluster scaffold protein + 2 S2- + 4 Fe2+ + 2 an oxidized ferredoxin [iron-sulfur] cluster in the cytosol. lipoic acid synthetase, encoded by ECIAI1_0611.
Subsystem: lipoate biosynthesis and incorporation II

- L-alanyl-γ-D-glutamyl-meso-2,6-diaminopimeloyl-D-alanine + H2O → L-alanyl-γ-D-glutamyl-meso-diaminopimelate + D-alanine in the cytosol. muramoyltetrapeptide carboxypeptidase, encoded by ECIAI1_1210.
- L-alanyl-L-glutamate + H2O → L-alanine + L-glutamate in the cytosol. aminoacyl-histidine dipeptidase, encoded by ECIAI1_0276.
Subsystem: muropeptide degradation

- a menaquinone [cytosol] + 2 H+ [cytosol] + H2 [extracellular] ⇌ a menaquinol [cytosol] + 2 H+ [extracellular]. hydrogen:menaquinone oxidoreductase, encoded by (ECIAI1_3143) or (ECIAI1_3141) or (ECIAI1_3144) or (ECIAI1_1015) or (ECIAI1_3146) or (ECIAI1_3139).
Subsystem: hydrogen to trimethylamine N-oxide electron transfer

- a ubiquinone + sn-glycerol 3-phosphate → an ubiquinol + glycerone phosphate in the cytosol. sn-glycerol 3-phosphate:ubiquinone oxidoreductase, encoded by (ECIAI1_2319) or (ECIAI1_3569) or (ECIAI1_2320).
- dioxygen [cytosol] + 5 H+ [cytosol] + 2 an ubiquinol [cytosol] → 2 H2O [cytosol] + 2 a ubiquinone [cytosol] + 5 H+ [extracellular]. cytochrome o ubiquinol oxidase, encoded by (ECIAI1_0435) or (ECIAI1_0434) or (ECIAI1_0433).
Subsystem: glycerol-3-phosphate to cytochrome bo oxidase electron transfer

- 2 an ubiquinol [cytosol] + dioxygen [cytosol] + 4 H+ [cytosol] → 2 a ubiquinone [cytosol] + 4 H+ [extracellular] + 2 H2O [cytosol]. cytochrome bd-II oxidase, encoded by (ECIAI1_1020) or (ECIAI1_0708) or (ECIAI1_0709) or (ECIAI1_1019).
- a ubiquinone + succinate → an ubiquinol + fumarate in the cytosol. fumarate reductase, encoded by (ECIAI1_0697) or (ECIAI1_4391) or (ECIAI1_0695) or (ECIAI1_0698) or (ECIAI1_4390).
Subsystem: succinate to cytochrome bd oxidase electron transfer

- 2 an ubiquinol [cytosol] + dioxygen [cytosol] + 4 H+ [cytosol] → 2 a ubiquinone [cytosol] + 4 H+ [extracellular] + 2 H2O [cytosol]. cytochrome bd-II oxidase, encoded by (ECIAI1_1020) or (ECIAI1_0708) or (ECIAI1_0709) or (ECIAI1_1019).
- a ubiquinone + NADH + H+ → an ubiquinol + NAD+ in the cytosol. NADH-quinone oxidoreductase, encoded by (ECIAI1_2362) or (ECIAI1_2357) or (ECIAI1_2360) or (ECIAI1_2350) or (ECIAI1_2359) or (ECIAI1_2356) or (ECIAI1_2351) or (ECIAI1_2353) or (ECIAI1_2358) or (ECIAI1_2355) or (ECIAI1_2354) or (ECIAI1_2361) or (ECIAI1_2352).
Subsystem: NADH to cytochrome bd oxidase electron transfer II

- dioxygen [cytosol] + 5 H+ [cytosol] + 2 an ubiquinol [cytosol] → 2 H2O [cytosol] + 2 a ubiquinone [cytosol] + 5 H+ [extracellular]. cytochrome o ubiquinol oxidase, encoded by (ECIAI1_0435) or (ECIAI1_0434) or (ECIAI1_0433).
- a ubiquinone + succinate → an ubiquinol + fumarate in the cytosol. fumarate reductase, encoded by (ECIAI1_0697) or (ECIAI1_4391) or (ECIAI1_0695) or (ECIAI1_0698) or (ECIAI1_4390).
Subsystem: succinate to cytochrome bo oxidase electron transfer

- dioxygen [cytosol] + 5 H+ [cytosol] + 2 an ubiquinol [cytosol] → 2 H2O [cytosol] + 2 a ubiquinone [cytosol] + 5 H+ [extracellular]. cytochrome o ubiquinol oxidase, encoded by (ECIAI1_0435) or (ECIAI1_0434) or (ECIAI1_0433).
- a ubiquinone + L-proline → an ubiquinol + H+ + (S)-1-pyrroline-5-carboxylate in the cytosol. bifunctional protein PutA [includes: proline dehydrogenase; delta-1-pyrroline-5-carboxylate dehydrogenase], encoded by ECIAI1_1059.
Subsystem: proline to cytochrome bo oxidase electron transfer

- dioxygen [cytosol] + 5 H+ [cytosol] + 2 an ubiquinol [cytosol] → 2 H2O [cytosol] + 2 a ubiquinone [cytosol] + 5 H+ [extracellular]. cytochrome o ubiquinol oxidase, encoded by (ECIAI1_0435) or (ECIAI1_0434) or (ECIAI1_0433).
- a ubiquinone + NADH + H+ → an ubiquinol + NAD+ in the cytosol. NADH-quinone oxidoreductase, encoded by (ECIAI1_2362) or (ECIAI1_2357) or (ECIAI1_2360) or (ECIAI1_2350) or (ECIAI1_2359) or (ECIAI1_2356) or (ECIAI1_2351) or (ECIAI1_2353) or (ECIAI1_2358) or (ECIAI1_2355) or (ECIAI1_2354) or (ECIAI1_2361) or (ECIAI1_2352).
Subsystem: NADH to cytochrome bo oxidase electron transfer II

- dioxygen [cytosol] + 5 H+ [cytosol] + 2 an ubiquinol [cytosol] → 2 H2O [cytosol] + 2 a ubiquinone [cytosol] + 5 H+ [extracellular]. cytochrome o ubiquinol oxidase, encoded by (ECIAI1_0435) or (ECIAI1_0434) or (ECIAI1_0433).
Subsystem: D-lactate to cytochrome bo oxidase electron transfer

- a ubiquinone + NADH + H+ → an ubiquinol + NAD+ in the cytosol. NADH-quinone oxidoreductase, encoded by (ECIAI1_2362) or (ECIAI1_2357) or (ECIAI1_2360) or (ECIAI1_2350) or (ECIAI1_2359) or (ECIAI1_2356) or (ECIAI1_2351) or (ECIAI1_2353) or (ECIAI1_2358) or (ECIAI1_2355) or (ECIAI1_2354) or (ECIAI1_2361) or (ECIAI1_2352).
- an ubiquinol [cytosol] + 2 H+ [cytosol] + nitrate [cytosol] → a ubiquinone [cytosol] + 2 H+ [extracellular] + nitrite [cytosol] + H2O [cytosol]. periplasmic nitrate reductase, encoded by (ECIAI1_2289) or (ECIAI1_1468) or (ECIAI1_1247) or (ECIAI1_1469) or (ECIAI1_1471) or (ECIAI1_1470).
Subsystem: nitrate reduction VIIIb (dissimilatory)

- a ubiquinone + NADH + H+ → an ubiquinol + NAD+ in the cytosol. NADH-quinone oxidoreductase, encoded by (ECIAI1_2362) or (ECIAI1_2357) or (ECIAI1_2360) or (ECIAI1_2350) or (ECIAI1_2359) or (ECIAI1_2356) or (ECIAI1_2351) or (ECIAI1_2353) or (ECIAI1_2358) or (ECIAI1_2355) or (ECIAI1_2354) or (ECIAI1_2361) or (ECIAI1_2352).
- a ubiquinone + succinate → an ubiquinol + fumarate in the cytosol. fumarate reductase, encoded by (ECIAI1_0697) or (ECIAI1_4391) or (ECIAI1_0695) or (ECIAI1_0698) or (ECIAI1_4390).
Subsystem: aerobic respiration II (cytochrome c) (yeast)

- (2E,5Z)-tetradecenoyl-CoA ⇌ (3E,5Z)-tetradeca-3,5-dienoyl-CoA in the cytosol. fatty oxidation complex subunit alpha [includes: enoyl-CoA hydratase; delta(3)-cis-delta(2)-trans-enoyl-CoA isomerase; 3-hydroxyacyl-CoA dehydrogenase; 3 hydroxybutyryl-CoA epimerase], encoded by ECIAI1_4039.
- (3E,5Z)-tetradeca-3,5-dienoyl-CoA + H2O → H+ + (3E,5Z)-tetradecadienoate + CoA in the cytosol. acyl-CoA thioesterase II, encoded by ECIAI1_0456.
Subsystem: oleate beta-oxidation (thioesterase-dependent, yeast)

- D-ribofuranose 5-phosphate + uracil ⇌ pseudouridine 5'-phosphate + H2O in the cytosol. tRNA pseudouridine synthase A, encoded by ECIAI1_2395.
Subsystem: pseudouridine degradation

- an adenosine37 in tRNA + prenyl diphosphate → N6-(3-methylbut-2-en-1-yl)-adenosine37 in tRNA + diphosphate in the cytosol. tRNA delta-2-isopentenylpyrophosphate (IPP) transferase, encoded by ECIAI1_4404.
Subsystem: cis-zeatin biosynthesis

- a ubiquinone [cytosol] + D-glucopyranose [extracellular] → an ubiquinol [cytosol] + D-glucono-1,5-lactone [extracellular]. quinoprotein glucose dehydrogenase, encoded by ECIAI1_0122.
Subsystem: glucose degradation (oxidative)

- nitrite + 3 NAD(P)H + 5 H+ → ammonium + 3 NAD(P)+ + 2 H2O in the cytosol. nitrite reductase, encoded by (ECIAI1_3505) or (ECIAI1_3504).
Subsystem: alkylnitronates degradation

- 5'-deoxyadenosine + H2O → 5-deoxy-D-ribose + adenine in the cytosol. MTA/SAH nucleosidase (5'-methylthioadenosine nucleosidase), encoded by ECIAI1_0158.
Subsystem: 5'-deoxyadenosine degradation II

- N,N'-diacetylchitobiose 6'-phosphate + H2O → N-monoacetylchitobiose 6'-phosphate + acetate in the cytosol. putative chitobiose-phosphate hydrolase, encoded by ECIAI1_1793.
- N-monoacetylchitobiose 6'-phosphate + H2O → N-acetyl-D-glucosamine 6-phosphate + D-glucosamine in the cytosol. 6-phospho-beta-glucosidase, encoded by (ECIAI1_1546 and ECIAI1_3020) or (ECIAI1_1794) or (ECIAI1_2808).
Subsystem: chitobiose degradation

- a protein with a disulfide bond + a glutaredoxin dithiol → a protein with reduced L-cysteine residues + an oxidized glutaredoxin in the cytosol. glutaredoxin 2, encoded by (ECIAI1_1099) or (ECIAI1_3783).
Subsystem: glutathione-glutaredoxin redox reactions

- xanthine + H2O + NAD+ ⇌ urate + NADH + H+ in the cytosol. putative xanthine dehydrogenase, encoded by (ECIAI1_0285) or (ECIAI1_0287) or (ECIAI1_0286) or (ECIAI1_2987) or (ECIAI1_2986) or (ECIAI1_2988).
Subsystem: caffeine degradation III (bacteria, via demethylation)

- xanthine + H2O + NAD+ ⇌ urate + NADH + H+ in the cytosol. putative xanthine dehydrogenase, encoded by (ECIAI1_0285) or (ECIAI1_0287) or (ECIAI1_0286) or (ECIAI1_2987) or (ECIAI1_2986) or (ECIAI1_2988).
Subsystem: theophylline degradation

- an octanoyl-[acp] + a [lipoyl-carrier protein]-L-lysine → a [lipoyl-carrier protein] N6-octanoyl-L-lysine + a soluble [acyl-carrier protein] + H+ in the cytosol. lipoyltransferase (lipoate-protein ligase B), encoded by ECIAI1_0613.
- a [lipoyl-carrier protein] N6-octanoyl-L-lysine + 2 a reduced ferredoxin [iron-sulfur] cluster + 2 S-adenosyl-L-methionine + an [Fe-S] cluster scaffold protein carrying a [4Fe-4S]+2 cluster + 6 H+ → a [lipoyl-carrier protein]-N6-[(R)-dihydrolipoyl]-L-lysine + 2 5'-deoxyadenosine + 2 L-methionine + an [Fe-S] cluster scaffold protein + 2 S2- + 4 Fe2+ + 2 an oxidized ferredoxin [iron-sulfur] cluster in the cytosol. lipoic acid synthetase, encoded by ECIAI1_0611.
Subsystem: lipoate biosynthesis and incorporation I

- N6-(6-phospho-D-fructosyl)-L-lysine + H2O → β-D-glucose 6-phosphate + L-lysine in the cytosol. fructoselysine 6-phosphate deglycase, encoded by ECIAI1_3510.
Subsystem: fructosyllysine and glucosyllysine metabolism

- a 3,5,7,9,11,13,15-hepta-oxo-hexadecanoyl-[PKS-acp] + NADPH + H+ → 9-hydroxy-3,5,7,11,13,15-hexaoxohexadecanoyl-[PKS-acp] + NADP+ in the cytosol. putative aldo/keto reductase, encoded by (ECIAI1_1401) or (ECIAI1_3150) or (ECIAI1_1845) or (ECIAI1_1699) or (ECIAI1_2943) or (ECIAI1_0419).
Subsystem: actinorhodin biosynthesis

- succinate [extracellular] + a plastoquinone [cytosol] → fumarate [extracellular] + a plastoquinol [cytosol]. fumarate reductase, encoded by (ECIAI1_0697) or (ECIAI1_4390) or (ECIAI1_4391).
Subsystem: succinate to chytochrome c oxidase via cytochrome c6

- succinate [extracellular] + a plastoquinone [cytosol] → fumarate [extracellular] + a plastoquinol [cytosol]. fumarate reductase, encoded by (ECIAI1_0697) or (ECIAI1_4390) or (ECIAI1_4391).
Subsystem: succinate to plastoquinol oxidase

- succinate [extracellular] + a plastoquinone [cytosol] → fumarate [extracellular] + a plastoquinol [cytosol]. fumarate reductase, encoded by (ECIAI1_0697) or (ECIAI1_4390) or (ECIAI1_4391).
Subsystem: succinate to cytochrome c oxidase via plastocyanin

- S-adenosyl-L-methionine + 3-demethylubiquinol-6 → H+ + ubiquinol-6 + S-adenosyl-L-homocysteine in the cytosol. 3-demethylubiquinol-6 3-O-methyltransferase, encoded by ECIAI1_2310 and ECIAI1_2100.
Subsystem: ubiquinol-6 biosynthesis from 4-hydroxybenzoate (eukaryotic)

- S-adenosyl-L-methionine + 3-demethylubiquinol-6 → H+ + ubiquinol-6 + S-adenosyl-L-homocysteine in the cytosol. 3-demethylubiquinol-6 3-O-methyltransferase, encoded by ECIAI1_2310 and ECIAI1_2100.
Subsystem: ubiquinol-6 biosynthesis from 4-aminobenzoate (yeast)

- leukotriene-C4 + a proteinogenic amino acid → an α-(γ-L-glutamyl)-L-amino acid + leukotriene-D4 in the cytosol. gamma-glutamyltranspeptidase, encoded by ECIAI1_3591.
Subsystem: leukotriene biosynthesis

- ATP + H2O + L-methionine → S-adenosyl-L-methionine + phosphate + diphosphate in the cytosol. S-adenosylmethionine synthetase, encoded by ECIAI1_3075.
Subsystem: 2'-deoxymugineic acid phytosiderophore biosynthesis

- ATP + H2O + L-methionine → S-adenosyl-L-methionine + phosphate + diphosphate in the cytosol. S-adenosylmethionine synthetase, encoded by ECIAI1_3075.
Subsystem: S-adenosyl-L-methionine biosynthesis

- ATP + H2O + L-methionine → S-adenosyl-L-methionine + phosphate + diphosphate in the cytosol. S-adenosylmethionine synthetase, encoded by ECIAI1_3075.
Subsystem: L-methionine degradation I (to L-homocysteine)

- ATP + H2O + L-methionine → S-adenosyl-L-methionine + phosphate + diphosphate in the cytosol. S-adenosylmethionine synthetase, encoded by ECIAI1_3075.
Subsystem: ethylene biosynthesis I (plants)

- S-adenosyl-L-methionine + H+ → CO2 + S-adenosyl 3-(methylsulfanyl)propylamine in the cytosol. S-adenosylmethionine decarboxylase proenzyme [contains: S-adenosylmethionine decarboxylase beta chain; S-adenosylmethionine decarboxylase alpha chain], encoded by ECIAI1_0118.
Subsystem: spermine biosynthesis

- S-adenosyl-L-methionine + H+ → CO2 + S-adenosyl 3-(methylsulfanyl)propylamine in the cytosol. S-adenosylmethionine decarboxylase proenzyme [contains: S-adenosylmethionine decarboxylase beta chain; S-adenosylmethionine decarboxylase alpha chain], encoded by ECIAI1_0118.
- putrescine + S-adenosyl 3-(methylsulfanyl)propylamine ⇌ H+ + spermidine + S-methyl-5'-thioadenosine in the cytosol. spermidine synthase, encoded by ECIAI1_0119.
Subsystem: spermidine biosynthesis I

- D-sedoheptulose 1,7-bisphosphate ⇌ glycerone phosphate + D-erythrose 4-phosphate in the cytosol. fructose-bisphosphate aldolase class 1, encoded by (ECIAI1_2171) or (ECIAI1_3045).
Subsystem: sedoheptulose bisphosphate bypass

- L-serine + acetyl-CoA → O-acetyl-L-serine + CoA in the cytosol. serine acetyltransferase, encoded by ECIAI1_3780.
- O-acetyl-L-serine + thiosulfate ⇌ H+ + S-sulfo-L-cysteine + acetate in the cytosol. cysteine synthase B, encoded by ECIAI1_2478.
Subsystem: L-cysteine biosynthesis VII (from S-sulfo-L-cysteine)

- L-serine + acetyl-CoA → O-acetyl-L-serine + CoA in the cytosol. serine acetyltransferase, encoded by ECIAI1_3780.
Subsystem: D-cycloserine biosynthesis

- L-serine + acetyl-CoA → O-acetyl-L-serine + CoA in the cytosol. serine acetyltransferase, encoded by ECIAI1_3780.
Subsystem: N-3-oxalyl-L-2,3-diaminopropanoate biosynthesis

- shikimate + a quinone → 3-dehydroshikimate + a quinol in the cytosol. quinate/shikimate dehydrogenase, encoded by ECIAI1_1745.
Subsystem: shikimate degradation I

- D-sorbitol 6-phosphate + NAD+ ⇌ keto-D-fructose 6-phosphate + NADH + H+ in the cytosol. sorbitol-6-phosphate 2-dehydrogenase (glucitol-6-phosphate dehydrogenase), encoded by ECIAI1_2797.
Subsystem: L-sorbose degradation

- D-sorbitol 6-phosphate + NAD+ ⇌ keto-D-fructose 6-phosphate + NADH + H+ in the cytosol. sorbitol-6-phosphate 2-dehydrogenase (glucitol-6-phosphate dehydrogenase), encoded by ECIAI1_2797.
Subsystem: D-sorbitol degradation II

- succinate + CoA + ATP ⇌ succinyl-CoA + ADP + phosphate in the cytosol. succinyl-CoA synthetase beta chain, encoded by ECIAI1_0701.
Subsystem: pyruvate fermentation to acetate VI

- succinate semialdehyde + H2O + NADP+ → succinate + NADPH + 2 H+ in the cytosol. succinate-semialdehyde dehydrogenase [NADP+], encoded by ECIAI1_2757.
Subsystem: 4-hydroxyphenylacetate degradation

- succinate semialdehyde + H2O + NADP+ → succinate + NADPH + 2 H+ in the cytosol. succinate-semialdehyde dehydrogenase [NADP+], encoded by ECIAI1_2757.
Subsystem: nicotine degradation II (pyrrolidine pathway)

- H+ + ATP + sulfate ⇌ adenosine 5'-phosphosulfate + diphosphate in the cytosol. Sulfate adenylyltransferase, encoded by (ECIAI1_2853) or (ECIAI1_2854).
- sulfite + 3 NADPH + 5 H+ → hydrogen sulfide + 3 H2O + 3 NADP+ in the cytosol. sulfite reductase (NADPH), encoded by (ECIAI1_2867) or (ECIAI1_2868).
Subsystem: assimilatory sulfate reduction III

- H+ + ATP + sulfate ⇌ adenosine 5'-phosphosulfate + diphosphate in the cytosol. Sulfate adenylyltransferase, encoded by (ECIAI1_2853) or (ECIAI1_2854).
Subsystem: assimilatory sulfate reduction II

- H+ + ATP + sulfate ⇌ adenosine 5'-phosphosulfate + diphosphate in the cytosol. Sulfate adenylyltransferase, encoded by (ECIAI1_2853) or (ECIAI1_2854).
Subsystem: sulfite oxidation III

- H+ + ATP + sulfate ⇌ adenosine 5'-phosphosulfate + diphosphate in the cytosol. Sulfate adenylyltransferase, encoded by (ECIAI1_2853) or (ECIAI1_2854).
Subsystem: dissimilatory sulfate reduction I (to hydrogen sufide))

- 2 superoxide + 2 H+ → hydrogen peroxide + dioxygen in the cytosol. superoxide dismutase [Cu-Zn], encoded by (ECIAI1_4114) or (ECIAI1_1708) or (ECIAI1_1698).
Subsystem: ethylene biosynthesis III (microbes)

- D-tagatofuranose 6-phosphate + ATP → H+ + D-tagatofuranose 1,6-bisphosphate + ADP in the cytosol. putative tagatose 6-phosphate kinase, encoded by (ECIAI1_2169) or (ECIAI1_3280).
- D-tagatofuranose 1,6-bisphosphate → glycerone phosphate + D-glyceraldehyde 3-phosphate in the cytosol. tagatose-1,6-bisphosphate aldolase, encoded by (ECIAI1_2170) or (ECIAI1_3287).
Subsystem: lactose and galactose degradation I

- thiamine + ATP → H+ + thiamine phosphate + ADP in the cytosol. thiamine kinase, encoded by ECIAI1_1143.
- thiamine phosphate + ATP → thiamine diphosphate + ADP in the cytosol. thiamine-monophosphate kinase, encoded by ECIAI1_0417.
Subsystem: thiamine salvage I

- 4-methyl-5-(2-phosphooxyethyl)thiazole + 4-amino-2-methyl-5-(diphosphooxymethyl)pyrimidine + H+ → thiamine phosphate + diphosphate in the cytosol. thiamine-phosphate pyrophosphorylase, encoded by ECIAI1_4208.
Subsystem: thiamine diphosphate biosynthesis IV (eukaryotes)

- a 2,3,4-saturated fatty acyl CoA + H2O → a 2,3,4-saturated fatty acid + CoA + H+ in the cytosol. acyl-coA thioesterase I, encoded by (ECIAI1_0456) or (ECIAI1_0497).
Subsystem: acyl-CoA hydrolysis

- an oxidized thioredoxin + NADPH + H+ → a reduced thioredoxin + NADP+ in the cytosol. thioredoxin reductase, encoded by ECIAI1_0928.
Subsystem: thioredoxin pathway

- thiosulfate + hydrogen cyanide → 2 H+ + sulfite + thiocyanate in the cytosol. putative thiosulfate sulfurtransferase, encoded by (ECIAI1_3568) or (ECIAI1_1818).
Subsystem: thiosulfate disproportionation IV (rhodanese)

- L-threonine → ammonium + 2-oxobutanoate in the cytosol. threonine dehydratase biosynthetic (threonine deaminase), encoded by (ECIAI1_3261) or (ECIAI1_3959) or (ECIAI1_3266).
Subsystem: L-threonine degradation V

- L-threonine + NAD+ → L-2-amino-3-oxobutanoate + NADH + H+ in the cytosol. L-threonine 3-dehydrogenase, encoded by ECIAI1_3789.
Subsystem: aminopropanol phosphate biosynthesis II

- L-threonine + NAD+ → L-2-amino-3-oxobutanoate + NADH + H+ in the cytosol. L-threonine 3-dehydrogenase, encoded by ECIAI1_3789.
Subsystem: L-threonine degradation III (to methylglyoxal)

- L-threonine ⇌ glycine + acetaldehyde in the cytosol. low specificity L-threonine aldolase, encoded by ECIAI1_0910.
Subsystem: glycine biosynthesis IV

- UDP-α-D-glucose + D-glucopyranose 6-phosphate → α,α-trehalose 6-phosphate + UDP + H+ in the cytosol. alpha,alpha-trehalose-phosphate synthase [UDP-forming], encoded by ECIAI1_1981.
- α,α-trehalose 6-phosphate + H2O → α,α-trehalose + phosphate in the cytosol. trehalose phosphatase, encoded by ECIAI1_1982.
Subsystem: trehalose biosynthesis I

- α,α-trehalose 6-phosphate + H2O → α,α-trehalose + phosphate in the cytosol. trehalose phosphatase, encoded by ECIAI1_1982.
Subsystem: trehalose biosynthesis III

- α,α-trehalose 6-phosphate + H2O → α,α-trehalose + phosphate in the cytosol. trehalose phosphatase, encoded by ECIAI1_1982.
Subsystem: trehalose biosynthesis II

- L-tryptophan + 2-oxoglutarate ⇌ (indol-3-yl)pyruvate + L-glutamate in the cytosol. aspartate aminotransferase, encoded by (ECIAI1_4285) or (ECIAI1_0969).
Subsystem: indole-3-acetate biosynthesis VI (bacteria)

- L-tryptophan + 2-oxoglutarate ⇌ (indol-3-yl)pyruvate + L-glutamate in the cytosol. aspartate aminotransferase, encoded by (ECIAI1_4285) or (ECIAI1_0969).
Subsystem: indole-3-acetate biosynthesis II

- L-tryptophan + 2-oxoglutarate ⇌ (indol-3-yl)pyruvate + L-glutamate in the cytosol. aspartate aminotransferase, encoded by (ECIAI1_4285) or (ECIAI1_0969).
Subsystem: L-tryptophan degradation IV (via indole-3-lactate)

- L-tryptophan + 2-oxoglutarate ⇌ (indol-3-yl)pyruvate + L-glutamate in the cytosol. aspartate aminotransferase, encoded by (ECIAI1_4285) or (ECIAI1_0969).
Subsystem: L-tryptophan degradation XIII (Stickland reaction)

- L-tryptophan + 2-oxoglutarate ⇌ (indol-3-yl)pyruvate + L-glutamate in the cytosol. aspartate aminotransferase, encoded by (ECIAI1_4285) or (ECIAI1_0969).
Subsystem: L-tryptophan degradation VIII (to tryptophol)

- L-tyrosine + 2-oxoglutarate ⇌ 3-(4-hydroxyphenyl)pyruvate + L-glutamate in the cytosol. aspartate aminotransferase, encoded by (ECIAI1_4285) or (ECIAI1_0969).
Subsystem: L-tyrosine degradation II

- L-tyrosine + 2-oxoglutarate ⇌ 3-(4-hydroxyphenyl)pyruvate + L-glutamate in the cytosol. aspartate aminotransferase, encoded by (ECIAI1_4285) or (ECIAI1_0969).
Subsystem: L-tyrosine degradation I

- L-tyrosine + 2-oxoglutarate ⇌ 3-(4-hydroxyphenyl)pyruvate + L-glutamate in the cytosol. aspartate aminotransferase, encoded by (ECIAI1_4285) or (ECIAI1_0969).
Subsystem: atromentin biosynthesis

- L-tyrosine + 2-oxoglutarate ⇌ 3-(4-hydroxyphenyl)pyruvate + L-glutamate in the cytosol. aspartate aminotransferase, encoded by (ECIAI1_4285) or (ECIAI1_0969).
Subsystem: L-tyrosine degradation III

- L-tyrosine + 2-oxoglutarate ⇌ 3-(4-hydroxyphenyl)pyruvate + L-glutamate in the cytosol. aspartate aminotransferase, encoded by (ECIAI1_4285) or (ECIAI1_0969).
Subsystem: 4-hydroxyphenylpyruvate biosynthesis

- L-tyrosine + 2-oxoglutarate ⇌ 3-(4-hydroxyphenyl)pyruvate + L-glutamate in the cytosol. aspartate aminotransferase, encoded by (ECIAI1_4285) or (ECIAI1_0969).
Subsystem: L-tyrosine degradation V (Stickland reaction)

- L-tyrosine + 2-oxoglutarate ⇌ 3-(4-hydroxyphenyl)pyruvate + L-glutamate in the cytosol. aspartate aminotransferase, encoded by (ECIAI1_4285) or (ECIAI1_0969).
Subsystem: rosmarinic acid biosynthesis I

- L-tyrosine + 2-oxoglutarate ⇌ 3-(4-hydroxyphenyl)pyruvate + L-glutamate in the cytosol. aspartate aminotransferase, encoded by (ECIAI1_4285) or (ECIAI1_0969).
Subsystem: (S)-reticuline biosynthesis I

- L-tyrosine + 2-oxoglutarate ⇌ 3-(4-hydroxyphenyl)pyruvate + L-glutamate in the cytosol. aspartate aminotransferase, encoded by (ECIAI1_4285) or (ECIAI1_0969).
Subsystem: 4-hydroxybenzoate biosynthesis I (eukaryotes)

- L-tyrosine + 2-oxoglutarate ⇌ 3-(4-hydroxyphenyl)pyruvate + L-glutamate in the cytosol. aspartate aminotransferase, encoded by (ECIAI1_4285) or (ECIAI1_0969).
Subsystem: L-tyrosine degradation IV (to 4-methylphenol)

- UDP-N-acetyl-α-D-glucosamine ⇌ UDP-N-acetyl-α-D-mannosamine in the cytosol. UDP-N-acetyl-D-glucosamine 2-epimerase, encoded by ECIAI1_3973.
- UDP-N-acetyl-α-D-mannosamine + 2 NAD+ + H2O → UDP-N-acetyl-α-D-mannosaminuronate + 2 NADH + 3 H+ in the cytosol. UDP-N-acetyl-D-mannosamine dehydrogenase, encoded by ECIAI1_3974.
Subsystem: UDP-N-acetyl-alpha-D-mannosaminouronate biosynthesis

- UDP-α-D-glucose ⇌ UDP-α-D-galactose in the cytosol. UDP-glucose 4-epimerase, encoded by ECIAI1_2111 and ECIAI1_2117 and ECIAI1_0727.
Subsystem: mycolyl-arabinogalactan-peptidoglycan complex biosynthesis

- UDP-α-D-glucose ⇌ UDP-α-D-galactose in the cytosol. UDP-glucose 4-epimerase, encoded by ECIAI1_2111 and ECIAI1_2117 and ECIAI1_0727.
Subsystem: UDP-alpha-D-galactose biosynthesis

- UDP-α-D-glucose ⇌ UDP-α-D-galactose in the cytosol. UDP-glucose 4-epimerase, encoded by ECIAI1_2111 and ECIAI1_2117 and ECIAI1_0727.
Subsystem: colanic acid building blocks biosynthesis

- UDP-α-D-glucose ⇌ UDP-α-D-galactose in the cytosol. UDP-glucose 4-epimerase, encoded by ECIAI1_2111 and ECIAI1_2117 and ECIAI1_0727.
Subsystem: superpathway of UDP-glucose-derived O-antigen building blocks biosynthesis

- UDP-α-D-glucose + 2 NAD+ + H2O → UDP-α-D-glucuronate + 2 NADH + 3 H+ in the cytosol. UDP-glucose 6-dehydrogenase, encoded by ECIAI1_2108.
Subsystem: UDP-alpha-D-glucuronate biosynthesis (from UDP-glucose)

- UDP-α-D-glucose + 2 NAD+ + H2O → UDP-α-D-glucuronate + 2 NADH + 3 H+ in the cytosol. UDP-glucose 6-dehydrogenase, encoded by ECIAI1_2108.
Subsystem: teichuronic acid biosynthesis (B. subtilis 168)

- 5-phospho-α-D-ribose 1-diphosphate + uracil → diphosphate + UMP in the cytosol. uracil phosphoribosyltransferase, encoded by ECIAI1_2550.
Subsystem: pyrimidine nucleobases salvage I

- 2 H+ + H2O + (S)-ureidoglycolate → 2 ammonium + CO2 + glyoxylate in the cytosol. ureidoglycolate hydrolase, encoded by ECIAI1_0508.
Subsystem: allantoin degradation to glyoxylate II

- (S)-ureidoglycolate → urea + glyoxylate in the cytosol. ureidoglycolate hydrolase, encoded by ECIAI1_0508.
Subsystem: allantoin degradation to glyoxylate III

- (S)-ureidoglycolate → urea + glyoxylate in the cytosol. ureidoglycolate hydrolase, encoded by ECIAI1_0508.
Subsystem: allantoin degradation to glyoxylate I

- xanthosine + phosphate → xanthine + α-D-ribose-1-phosphate in the cytosol. purine nucleoside phosphorylase, encoded by ECIAI1_4607.
- xanthine + 5-phospho-α-D-ribose 1-diphosphate → XMP + diphosphate in the cytosol. xanthine phosphoribosyltransferase, encoded by ECIAI1_0277.
Subsystem: xanthine and xanthosine salvage

- D-xylose ⇌ D-xylulose in the cytosol. D-xylose isomerase, encoded by ECIAI1_3730.
- D-xylulose + ATP → H+ + D-xylulose 5-phosphate + ADP in the cytosol. xylulose kinase, encoded by ECIAI1_3729.
Subsystem: D-xylose degradation I

- D-xylulose + ATP → H+ + D-xylulose 5-phosphate + ADP in the cytosol. xylulose kinase, encoded by ECIAI1_3729.
Subsystem: D-arabitol degradation

- D-xylulose + ATP → H+ + D-xylulose 5-phosphate + ADP in the cytosol. xylulose kinase, encoded by ECIAI1_3729.
Subsystem: xylitol degradation